One subsystem of 1618571.0 (lanl/friendlyNets), a genome-scale metabolic model of Candidatus Woesebacteria bacterium GW2011_GWB1_38_8b: 4 reactions and 3 genes.
The model file names no subsystems; reactions are grouped by the subsystem or pathway that their identifiers have in BiGG, VMH, KEGG or MetaCyc, so a group may be only a fragment of its pathway.

reaction | equation | compartment | EC | gene rule | PMID
sedoheptulose-7-phosphate:D-glyceraldehyde-3-phosphate glyceronetransferase | D-fructose-6-phosphate + D-Erythrose4-phosphate -> Glyceraldehyde3-phosphate + Sedoheptulose7-phosphate | cytosol | 2.2.1.2 | - | -
Sedoheptulose-7-phosphate:D-glyceraldehyde-3-phosphate glycolaldehyde transferase | Sedoheptulose7-phosphate + Glyceraldehyde3-phosphate <-> ribose-5-phosphate + D-Xylulose5-phosphate | cytosol | 2.2.1.1 | MCX6706278.1 or MCX6705734.1 | -
D-ribose-5-phosphate aldose-ketose-isomerase | ribose-5-phosphate <-> D-Ribulose5-phosphate | cytosol | 5.3.1.6 | MCX6706370.1 | -
D-arabino-hex-3-ulose-6-phosphate isomerase | D-arabino-6-Phospho-hex-3-ulose -> 6-O-phosphonato-beta-D-fructofuranose | cytosol | 5.3.1.27 | - | -

Genes: MCX6706370.1, MCX6706278.1, MCX6705734.1

Subsystem: Pentose phosphate pathway